Calvin-Benson cycle, pentose phosphate pathway in Arabidopsis thaliana
Subsystem of Arnold2014_WT_cold_Loopless_Rmin (HAHerrmann/FluxSamplingCol0Fum2), a genome-scale metabolic model of Arabidopsis thaliana. It holds 4 reactions and 6 genes.

reaction | equation | compartment | EC | gene rule | PMID
FTK_h: F6P transketolase | Glyceraldehyde 3-phosphate + Fructose 6-phosphate <=> Erythrose 4-phosphate + Xylulose 5-phosphate | chloroplast | 2.2.1.1 | 2*(AT3G60750 or AT2G45290) | -
STK_h: S7P transketolase | Sedoheptulose 7-phosphate + Glyceraldehyde 3-phosphate <=> Xylulose 5-phosphate + Ribose 5-phosphate | chloroplast | 2.2.1.1 | 2*(AT3G60750 or AT2G45290) | -
R5PI_h: R5P isomerase | Ribose 5-phosphate <=> Ribulose 5-phosphate | chloroplast | 5.3.1.6 | 2*(EMB3119 [AT3G04790]) | -
Ru5PE_h: Ru5P epimerase | Xylulose 5-phosphate <=> Ribulose 5-phosphate | chloroplast | 5.1.3.1 | 8*(RPE [AT5G61410]) | -